AGORA2 Staphylococcus aureus subsp aureus D139: Inositol phosphate metabolism
Organism: Staphylococcus aureus subsp aureus D139
3 reactions and 1 gene.

1. Myo-Inositol 1-Phosphatase (MI1PP), EC 3.1.3.25
   H2O + 1D-myo-inositol 1-phosphate(2-) → myo-inositol + phosphate  (cytosol)
   Genes: SATG_RS08535

2. Myo-Inositol 3-Phosphatase (MI3PP), EC 3.1.3.25
   H2O + 1D-myo-inositol 3-phosphate(2-) → myo-inositol + phosphate  (cytosol)
   Genes: SATG_RS08535

3. Myo-Inositol 4-Phosphatase (MI4PP), EC 3.1.3.25
   H2O + 1D-myo-inositol 4-phosphate(2-) → myo-inositol + phosphate  (cytosol)
   Genes: SATG_RS08535